Path2Models BMID000000140740: Glycosphingolipid biosynthesis - ganglio series
Organism: Burkholderia mallei (strain NCTC 10229)
2 reactions and 1 gene.
The model assigns no subsystems; reactions are grouped by the KEGG pathway of their KEGG reaction, so a group may be only a fragment of its pathway. Arrows are two-way because the pipeline did not curate directions.

1. (N-Acetylneuraminyl)-galactosylglucosylceramide N-acetylgalactosaminyltransferase, EC 2.4.1.165, 2.4.1.92
   H(+) + UDP + beta-D-GalNAc-(1->4)-[alpha-Neu5Ac-(2->3)]-beta-D-Gal-(1->4)-beta-D-Glc-(1<->1')-Cer <=> UDP-N-acetyl-alpha-D-galactosamine + alpha-N-acetylneuraminyl-(2->3)-alpha-D-galactosyl-(1->4)-beta-D-glucosyl-(1<->1)-ceramide  (intracellular)
   Genes: BMA10229_A1445
   KEGG R04584, R04615

2. N-Acetyl-D-galactosaminyl-(N-acetylneuraminyl)-D-galactosyl-D- glucosylceramide N-acetylhexosaminohydrolase, EC 3.2.1.52
   H2O + beta-D-GalNAc-(1->4)-[alpha-Neu5Ac-(2->3)]-beta-D-Gal-(1->4)-beta-D-Glc-(1<->1')-Cer <=> N-acetyl-D-galactosamine + alpha-N-acetylneuraminyl-(2->3)-alpha-D-galactosyl-(1->4)-beta-D-glucosyl-(1<->1)-ceramide  (intracellular)
   Genes: BMA10229_A1445
   KEGG R04586, R06004